Organism: Rattus norvegicus
Category: Metabolic

Description:
A triglyceride (TG, triacylglycerol, TAG, or triacylglyceride) is an ester derived from glycerol and three fatty acids. Triglycerides are the main constituents of body fat in humans and other animals, as well as vegetable fat. They are also present in the blood to enable the bidirectional transference of adipose fat and blood glucose from the liver, and are a major component of human skin oils (Wikipedia). De novo biosynthesis of triglycerides is also known as the phosphatidic acid pathway, and it is mainly associated with the liver and adipose tissue. All membrane-localized enzymes are coloured dark green in the image. First, dihydroxyacetone phosphate (or glycerone phosphate) from glycolysis is used by the cytosolic enzyme glycerol-3-phosphate dehydrogenase [NAD(+)] to synthesize sn-glycerol 3-phosphate. Second, the mitochondrial outer membrane enzyme glycerol-3-phosphate acyltransferase esterifies an acyl-group to the sn-1 position of sn-glycerol 3-phosphate to form 1-acyl-sn-glycerol 3-phosphate (lysophosphatidic acid or LPA). The next three steps are localized to the endoplasmic reticulum membrane. The enzyme 1-acyl-sn-glycerol-3-phosphate acyltransferase converts LPA into phosphatidic acid (1,2-diacyl-sn-glycerol 3-phosphate) by esterifying an acyl-group to the sn-2 position of the glycerol backbone. Next, magnesium-dependent phosphatidate phosphatase catalyzes the conversion of phosphatidic acid into diacylglycerol. Last, the enzyme diacylglycerol O-acyltransferase synthesizes triacylglycerol from diacylglycerol and a fatty acyl-CoA.

Proteins:
Glycerol-3-phosphate dehydrogenase [NAD(+)] (Gpd1l, D3ZAP9); Glycerol-3-phosphate acyltransferase 2, mitochondrial (Gpat2, D3ZI76); 1-acylglycerol-3-phosphate O-acyltransferase 1; Lipin 2; Diacylglycerol O-acyltransferase 1 (Dgat1, Q9ERM3)

Metabolites:
Anteisopentacosanoyl-CoA; Coenzyme A; DG(21:0/12:0/0:0); Dihydroxyacetone phosphate; Glycerol 3-phosphate; Heneicosanoyl-CoA; Hydrogen Ion; LPA(21:0/0:0); Lauroyl-CoA; NAD; NADH; PA(21:0/12:0); Phosphate; TG(21:0/12:0/a-25:0); Water

Reactions and transport:
1. NADH + Dihydroxyacetone phosphate + Hydrogen Ion => NAD + Glycerol 3-phosphate; enzyme: Glycerol-3-phosphate dehydrogenase [NAD(+)], cytoplasmic (Gpd1l)
2. Heneicosanoyl-CoA + Glycerol 3-phosphate => Coenzyme A + LPA(21:0/0:0); enzyme: Glycerol-3-phosphate acyltransferase 2, mitochondrial (Gpat2)
3. Transport: LPA(21:0/0:0) [Mitochondrial Outer Membrane] => LPA(21:0/0:0) [Endoplasmic Reticulum Membrane]
4. LPA(21:0/0:0) + Lauroyl-CoA => Coenzyme A + PA(21:0/12:0); enzyme: 1-acylglycerol-3-phosphate O-acyltransferase 1
5. Water + PA(21:0/12:0) => DG(21:0/12:0/0:0) + Phosphate; enzyme: Lipin 2
6. DG(21:0/12:0/0:0) + Anteisopentacosanoyl-CoA => Coenzyme A + TG(21:0/12:0/a-25:0); enzyme: Diacylglycerol O-acyltransferase (Dgat1)

Linked pathways:
Glycolysis via Dihydroxyacetone phosphate

Pathway: De Novo Triacylglycerol Biosynthesis TG(21:0/12:0/a-25:0) (SMP0105734, PW106775)